One subsystem of F3M07 (sirno/niche_expansion_data), a genome-scale metabolic model of an organism or community that the file does not name: 5 reactions and 3 genes.
The model file names no subsystems; reactions are grouped by the subsystem or pathway that their identifiers have in BiGG, VMH, KEGG or MetaCyc, so a group may be only a fragment of its pathway.

1. Nicotinate-mononucleotide adenylyltransferase, EC 6.3.5.1
   ATP + Deamino-NAD+ + L-Glutamine + H2O -> AMP + L-Glutamate + H+ + NAD+ + Diphosphate  (cytosol)
   Genes: SEED_fig_6666666_304739_peg_594

2. Nicotinamide ribonucleotide phosphohydrolase, EC 3.1.3.5
   H2O + NMN -> Phosphate + N Ribosylnicotinamide C11H15N2O5  (cytosol)
   Genes: SEED_fig_6666666_304739_peg_1362 or SEED_fig_6666666_304739_peg_2418

3. Purine nucleoside phosphorylase, EC 2.4.2.1
   Phosphate + N Ribosylnicotinamide C11H15N2O5 <-> H+ + Nicotinamide + Alpha-D-Ribose 1-phosphate  (cytosol)

4. Nicotinate D-ribonucleotide synthase (ATP), EC 2.7.1.173
   ATP + Nicotinate D-ribonucleoside -> ADP + H+ + Nicotinate D-ribonucleotide  (cytosol)
   Genes: SEED_fig_6666666_304739_peg_1362

5. 5'-nucleotidase, EC 3.1.3.5
   H2O + Nicotinate D-ribonucleotide -> Phosphate + Nicotinate D-ribonucleoside  (cytosol)
   Genes: SEED_fig_6666666_304739_peg_2418

Subsystem: NAD Metabolism